Methane metabolism in Listeria monocytogenes
Subsystem of 1639.993 (emmamglass/PATHGENN), a genome-scale metabolic model of Listeria monocytogenes. It holds 7 reactions and 12 genes.
The model file names no subsystems; reactions are grouped by the subsystem or pathway that their identifiers have in BiGG, VMH, KEGG or MetaCyc, so a group may be only a fragment of its pathway.
Identifiers like ciu:G4D55_20120 are KEGG genes, often of other species, which seem to stand in for this genome's matching genes.

reaction | equation | compartment | EC | gene rule | PMID
D-Arabino-Hex-3-Ulose-6-Phosphate Isomerase | D-arabino-6-Phospho-hex-3-ulose <-> D-fructose-6-phosphate | cytosol | 5.3.1.27 | ciu:G4D55_20120 or jeo:JMA_08730 | -
Fructose-1,6-Bisphosphatase, Putative / D-Fructose-1,6-Bisphosphate 1-Phosphohydrolase, Putative / Fbpase, Putative | H2O + D-fructose-1,6-bisphosphate <-> Phosphate + D-fructose-6-phosphate | cytosol | 3.1.3.11 | lmoc:LMOSLCC5850_0828 | -
Phosphofructokinase | ATP + D-fructose-6-phosphate <-> ADP + H+ + D-fructose-1,6-bisphosphate | cytosol | 2.7.1.11 | lmo:lmo1571 | -
Fructose-Bisphosphate Aldolase, Putative | Glycerone-phosphate + Glyceraldehyde3-phosphate <-> D-fructose-1,6-bisphosphate | cytosol | 4.1.2.13 | lmt:LMRG_02806 or lmo:lmo2133 or lmt:LMRG_00050 | -
5,10-methylenetetrahydromethanopterin:glycine hydroxymethyltransferase | H4MPT + L-Serine <-> 5,10-Methylenetetrahydromethanopterin + H2O + Glycine | cytosol | 2.1.2.-, 2.1.2.1 | min:Minf_1669 or lmo:lmo2539 or rgl:CS053_14505 | -
S-FORMYLGLUTATHIONE-HYDROLASE-RXN | S-Formylglutathione + H2O <-> GSH + Formate + H+ | cytosol | 3.1.2.12 | oai:OLEAN_C09750 | -
(2S)-Lactyl-2-Diphospho-5'-Guanosine:7,8-Didemethyl-8-Hydroxy-5-Deazariboflavin Lactylphosphotransferase | 7,8-didemethyl-8-hydroxy-5-deazariboflavin + lactyl-(2)-diphospho-(5')-guanosine -> 10-[(2S,3S,4R)-5-{[(1S)-1-carboxylatoethyl phosphonato]oxy}-2,3,4-trihydroxypentyl]-8-hydroxy- 2,4-dioxo-2H,3H,4H,10H-pyrimido[4,5-b]quinolin-3-ide + H+ + GMP | cytosol | 2.7.8.28 | mfv:Mfer_0319 | -